sucrose synthesis in Arabidopsis thaliana
Subsystem of ArabidopsisCoreModel (ankueken/concordant_complexes), a genome-scale metabolic model of Arabidopsis thaliana. It holds 4 reactions and 6 genes.

reaction | equation | compartment | EC | gene rule | PMID
F6P kinase | ATP + Fructose 6-phosphate -> ADP + H+, proton + Fructose 2,6-bisphosphate | cytosol | 2.7.1.105 | 4* (F2KP [AT1G07110]) | -
F26BP phosphorylase | H2O, water + Fructose 2,6-bisphosphate <-> Orthophosphate + Fructose 6-phosphate | cytosol | 3.1.3.46 | 4* (F2KP [AT1G07110]) | -
S6P synthase | Fructose 6-phosphate + UDP-Glucose -> Sucrose-6-phosphate + Uridine diphosphate | cytosol | 2.4.1.14 | 2* (SPS1F [AT5G20280]) or 4* (SPS1F [AT5G20280]) | -
S6P phosphorylase | H2O, water + Sucrose-6-phosphate -> Orthophosphate + Sucrose | cytosol | 3.1.3.24 | 2* (AT2G35840 or SPP2 [AT3G52340]) | -

Genes: 4*, F2KP, 2*, SPS1F, AT2G35840, SPP2